AGORA2 Acinetobacter baumannii MDR TJ: Sulfur metabolism
Organism: Acinetobacter baumannii MDR TJ
8 reactions and 13 genes.

reaction | equation | compartment | EC | gene rule | PMID
Adenosine phosphosulfate reductase (Menaquinol) | Menaquinol 8 + Phosphoadenosine phosphosulfate → 2 H+ + Menaquinone 8 + adenosine 3,5-bismonophosphate(4-) + Sulfite | cytosol | 1.8.4.8 | 889738.3.1182_13.peg or 889738.3.3265_12.peg or 889738.3.910_12.peg | -
AMP,sulfite:(FAD) oxidoreductase | AMP + FAD + 2 H+ + Sulfite ⇌ 5-adenylyl sulfate(2-) + FADH2 | cytosol | 1.8.99.2 | ABTJ_RS09620 and ABTJ_RS09625 | -
sulfite reductase (NADPH2) | 5 H+ + 3 NADPH + Sulfite → 3 H2O + Hydrogen sulfide + 3 NADP+ | cytosol | 1.8.1.2 | 889738.3.836_14.peg | -
Sulfate adenyltransferase | ATP + GTP + H2O + sulfate → 5-adenylyl sulfate(2-) + GDP + phosphate + Diphosphate | cytosol | 2.7.7.4 | ABTJ_RS13865 and ABTJ_RS13870 | -
Taurine dioxygenase | 2-Oxoglutarate + O2 + Taurine → Aminoacetaldehyde + CO2 + H+ + Sulfite + Succinate | cytosol | 1.14.11.17 | ABTJ_RS10975 | -
FMN-dependent monooxygenase taurine | Reduced FMN + O2 + Taurine → Aminoacetaldehyde + FMN + H2O + H+ + Sulfite | cytosol | - | ABTJ_RS18710 | -
AMP,sulfite:thioredoxin-disulfide oxidoreductase(adenosine-5-phosphosulfate-forming) | H2O + Phosphoadenosine phosphosulfate + Reduced thioredoxin → AMP + 2 H+ + phosphate + Sulfite + Oxidized thioredoxin | cytosol | 1.8.4.10 | (ABTJ_RS15175 or ABTJ_RS03390) and ABTJ_RS03390 | -
Thioredoxin reductase (EC 1.8.1.9) | H+ + NADPH + Oxidized thioredoxin ⇌ NADP+ + Reduced thioredoxin | cytosol | 1.8.1.9 | ABTJ_RS14510 | -

Genes: ABTJ_RS09620, ABTJ_RS09625, 889738.3.1182_13.peg, 889738.3.3265_12.peg, 889738.3.910_12.peg, ABTJ_RS15175, ABTJ_RS03390, ABTJ_RS13865, ABTJ_RS13870, 889738.3.836_14.peg, ABTJ_RS10975, ABTJ_RS18710, ABTJ_RS14510